Path2Models BMID000000142801: Starch and sucrose metabolism
Organism: Klebsiella pneumoniae KCTC 2242
35 reactions and 43 genes.
The model assigns no subsystems; reactions are grouped by the KEGG pathway of their KEGG reaction, so a group may be only a fragment of its pathway. Arrows are two-way because the pipeline did not curate directions.

1. alpha-D-Glucose 6-phosphate ketol-isomerase (MNXR35757_i), EC 5.3.1.9
   beta-D-fructofuranose 6-phosphate(2-) <-> alpha-D-glucose 6-phosphate(2-)  (intracellular)
   Genes: KPN2242_00105

2. alpha-D-Glucose 1-phosphate 1,6-phosphomutase (MNXR34277_i), EC 5.4.2.10, 5.4.2.2, 5.4.2.5, 5.4.2.6, 5.4.2.8
   alpha-D-glucose 6-phosphate(2-) <-> alpha-D-glucose 1-phosphate(2-)  (intracellular)
   Genes: KPN2242_06390

3. UTP:alpha-D-glucose-1-phosphate uridylyltransferase (MNXR37123_i), EC 2.7.7.9
   H(+) + diphosphate(3-) + UDP-D-glucose(2-) <-> H(+) + UTP (3-) + alpha-D-glucose 1-phosphate(2-)  (intracellular)
   Genes: KPN2242_14030 or KPN2242_15630

4. UDP-glucose glucophosphohydrolase (MNXR39729_i), EC 3.6.1.45, 3.6.1.8, 3.6.1.9
   H2O + UDP-D-glucose(2-) <-> 2 H(+) + UMP(2-) + alpha-D-glucose 1-phosphate(2-)  (intracellular)
   Genes: KPN2242_18640

5. ATP:alpha-D-glucose-1-phosphate adenylyltransferase (MNXR33815_i), EC 2.7.7.27
   H(+) + ATP + alpha-D-glucose 1-phosphate(2-) <-> diphosphate(3-) + ADP-D-glucose  (intracellular)
   Genes: KPN2242_22000

6. ADP-glucose:1,4-alpha-D-glucan 4-alpha-D-glucosyltransferase (MNXR59368_i), EC 2.4.1.21
   linear maltodextrin + ADP <-> ADP-D-glucose + linear maltodextrin  (intracellular)
   Genes: KPN2242_21995

7. 1,4-alpha-D-Glucan:1,4-alpha-D-glucan 6-alpha-D-(1,4-alpha-D-glucano)-transferase (MNXR59322_i), EC 2.4.1.18
   linear maltodextrin <-> starch  (intracellular)
   Genes: KPN2242_22010

8. 1,4-alpha-D-Glucan glucanohydrolase (MNXR14946_i), EC 3.2.1.1
   starch <-> starch + H2O  (intracellular)
   Genes: KPN2242_12095 or KPN2242_15060 or KPN2242_22735

9. 1,4-alpha-D-Glucan:orthophosphate alpha-D-glucosyltransferase (MNXR59323_i), EC 2.4.1.1
   linear maltodextrin + alpha-D-glucose 1-phosphate(2-) <-> starch + phosphate  (intracellular)
   Genes: KPN2242_21960 or KPN2242_21990

10. R09995 (MNXR61295_i)
   alpha,alpha-trehalose <-> starch  (intracellular)
   Genes: KPN2242_22005

11. 1,4-alpha-D-Glucan:1,4-alpha-D-glucan 4-alpha-D-glycosyltransferase (MNXR59801_i), EC 2.4.1.25
   maltose <-> D-glucopyranose + linear maltodextrin  (intracellular)
   Genes: KPN2242_21955 or KPN2242_04120 or KPN2242_07080

12. alpha,alpha-Trehalose-6-phosphate phosphoglucohydrolase (MNXR55962_i), EC 3.2.1.122, 3.2.1.93
   H2O + alpha,alpha-trehalose 6-phosphate(2-) <-> D-glucopyranose + beta-D-glucose 6-phosphate(2-)  (intracellular)
   Genes: KPN2242_11320 or KPN2242_23510 or KPN2242_01315

13. Maltose-6'-phosphate 6-phosphoglucohydrolase (MNXR59191_i), EC 3.2.1.122
   H2O + maltose 6'-phosphate(2-) <-> D-glucopyranose + beta-D-glucose 6-phosphate(2-)  (intracellular)
   Genes: KPN2242_11320 or KPN2242_23510

14. alpha,alpha-trehalose glucohydrolase (MNXR5123_i), EC 3.2.1.28
   alpha,alpha-trehalose + H2O <-> 2 D-glucopyranose  (intracellular)
   Genes: KPN2242_14475 or KPN2242_22360

15. D-Glucose-1-phosphate:D-glucose-1-phosphate 6-phosphotransferase (MNXR35545_i), EC 2.7.1.41
   alpha-D-glucose 1,6-bisphosphate(4-) + alpha-D-glucose <-> 2 alpha-D-glucose 1-phosphate(2-)  (intracellular)
   Genes: KPN2242_08195

16. ATP:alpha-D-glucose 6-phosphotransferase (MNXR14890_i), EC 2.7.1.1, 2.7.1.2
   H(+) + alpha-D-glucose 6-phosphate(2-) + ADP <-> ATP + alpha-D-glucose  (intracellular)
   Genes: KPN2242_16780

17. sucrose alpha-glucohydrolase (MNXR11052_i), EC 3.2.1.20, 3.2.1.21, 3.2.1.22, 3.2.1.26, 3.2.1.48
   sucrose + H2O <-> beta-D-fructofuranose + alpha-D-glucose  (intracellular)
   Genes: KPN2242_04120 or KPN2242_07080 or KPN2242_05350 or KPN2242_19260

18. D-Glucoside glucohydrolase (MNXR59493_i), EC 3.2.1.21
   H2O + D-glucoside <-> a primary alcohol + alpha-D-glucose  (intracellular)
   Genes: KPN2242_15900

19. maltose glucohydrolase (MNXR14508_i), EC 3.2.1.20
   maltose + H2O <-> 2 alpha-D-glucose  (intracellular)
   Genes: KPN2242_04120 or KPN2242_07080 or KPN2242_21955

20. alpha-D-Glucose 6-phosphate phosphohydrolase (MNXR14892_i), EC 3.1.3.9
   H2O + alpha-D-glucose 6-phosphate(2-) <-> phosphate + alpha-D-glucose  (intracellular)
   Genes: KPN2242_16780

21. ATP:D-fructose 6-phosphotransferase (MNXR35952_i), EC 2.7.1.1, 2.7.1.4
   H(+) + ADP + beta-D-fructofuranose 6-phosphate(2-) <-> beta-D-fructofuranose + ATP  (intracellular)
   Genes: KPN2242_04085 or KPN2242_05365 or KPN2242_18340

22. Sucrose 6-phosphate fructohydrolase (MNXR57585_i), EC 3.2.1.26, 3.2.1.-
   H2O + Sucrose 6-phosphate <-> beta-D-fructofuranose + alpha-D-glucose 6-phosphate(2-)  (intracellular)
   Genes: KPN2242_05350 or KPN2242_19260

23. UDPglucose:D-glucose-6-phosphate 1-alpha-D-glucosyltransferase (MNXR59394_i), EC 2.4.1.15
   H(+) + UDP + alpha,alpha-trehalose 6-phosphate(2-) <-> alpha-D-glucose 6-phosphate(2-) + UDP-D-glucose(2-)  (intracellular)
   Genes: KPN2242_14940

24. UDP-glucose:NAD+ 6-oxidoreductase (MNXR24865_i), EC 1.1.1.22
   H2O + UDP-D-glucose(2-) + 2 NAD(+) <-> 3 H(+) + 2 NADH(2-) + UDP-alpha-D-glucuronate(3-)  (intracellular)
   Genes: KPN2242_15535

25. UDP-glucuronate 4-epimerase (MNXR5459_i), EC 5.1.3.6
   UDP-alpha-D-galacturonate <-> UDP-alpha-D-glucuronate(3-)  (intracellular)
   Genes: KPN2242_15530

26. UDP-glucose:glycogen 4-alpha-D-glucosyltransferase (MNXR59419_i), EC 2.4.1.12
   UDP + Cellulose <-> UDP-D-glucose(2-) + Cellulose  (intracellular)
   Genes: KPN2242_22435 or KPN2242_22485

27. 1,4-beta-D-Glucan glucohydrolase (MNXR35780_i), EC 3.2.1.21
   H2O + Cellulose <-> beta-D-glucose + Cellulose  (intracellular)
   Genes: KPN2242_15900

28. cellobiose glucohydrolase (MNXR14507_i), EC 3.2.1.21
   H2O + cellobiose <-> 2 beta-D-glucose  (intracellular)
   Genes: KPN2242_15900

29. 1,4-(1,3;1,4)-beta-D-Glucan 4-glucanohydrolase (MNXR35779_i), EC 3.2.1.4, 3.2.1.91
   H2O + Cellulose <-> cellobiose + Cellulose  (intracellular)
   Genes: KPN2242_22425 or KPN2242_22465

30. Pectin pectylhydrolase (MNXR35715_i), EC 3.1.1.11
   H2O + a pectin <-> methanol + Pectate  (intracellular)
   Genes: KPN2242_06750

31. Trehalose-6-phosphate phosphohydrolase (MNXR5121_i), EC 3.1.3.12
   H2O + alpha,alpha-trehalose 6-phosphate(2-) <-> alpha,alpha-trehalose + phosphate  (intracellular)
   Genes: KPN2242_14945

32. R02780 (MNXR15148_i), EC 2.7.1.69
   2 H(+) + alpha,alpha-trehalose 6-phosphate(2-) + Protein histidine <-> alpha,alpha-trehalose + Protein N(pi)-phospho-L-histidine  (intracellular)
   Genes: KPN2242_01320 or KPN2242_16885

33. Protein-N(pai)-phosphohistidine:sugar N(pai)-phosphotransferase (MNXR15560_i), EC 2.7.1.69
   2 H(+) + maltose 6'-phosphate(2-) + Protein histidine <-> maltose + Protein N(pi)-phospho-L-histidine  (intracellular)
   Genes: KPN2242_10345 or KPN2242_16885

34. Maltose alpha-D-glucosylmutase (MNXR3648_i), EC 5.4.99.16, 5.4.99.6
   alpha,alpha-trehalose <-> maltose  (intracellular)
   Genes: KPN2242_12095

35. D-xylose xylohydrolase (MNXR14817_i), EC 3.2.1.37
   H2O + 1,4-beta-D-Xylan <-> D-xylose + 1,4-beta-D-Xylan  (intracellular)
   Genes: KPN2242_01730